One subsystem of C_beijerinckii_13821 (DriesClose/Validation-PaRMMoSaHN), a genome-scale metabolic model of an organism or community that the file does not name: 3 reactions and 2 genes.

- H2O + Allantoin -> Allantoate in the cytosol. Allantoin amidohydrolase (EC 3.5.2.5), encoded by EGBHEG_00985 or EGBHEG_01130.
- H2O + (R)-Allantoin -> Allantoate in the cytosol. Allantoin amidohydrolase (EC 3.5.2.5), encoded by EGBHEG_00985 or EGBHEG_01130.
- H2O + (S)-(+)-allantoin -> Allantoate in the cytosol. (S)(+)-Allantoin amidohydrolase (EC 3.5.2.5), encoded by EGBHEG_00985 or EGBHEG_01130.

Genes: EGBHEG_00985, EGBHEG_01130

Subsystem: allantoin degradation to ureidoglycolate I (urea producing)